One subsystem of Generated by homology with MetaCyc database (JunGeng/Microbiota-D3), a genome-scale metabolic model of Coprococcus comes ATCC 27758: 3 reactions and 5 genes.

1. acetate kinase, EC 2.7.2.1
   acetate + ATP <=> acetyl phosphate + ADP  (system)
   Genes: NQ556_RS06990
   Rhea 11355; KEGG R00315

2. glycine reductase, EC 1.21.4.2
   glycine + H+ + phosphate + Red-Thioredoxin => acetyl phosphate + ammonium + Ox-Thioredoxin + H2O  (system)
   Genes: grdD or grdB
   Rhea 12234; KEGG R07226

3. methenyl tetrahydrofolate cyclohydrolase;methenyltetrahydrofolate cyclohydrolase;5,10-methenyltetrahydrofolate 5-hydrolase (decyclizing);5,10-methenyl-tetrahydropteroyl-[gamma-Glu] 5-hydrolase (decyclizing), EC 3.5.4.9
   5-10-METHENYL-THF-GLU-N + H2O <=> FORMYL-THF-GLU-N + H+  (system)
   Genes: NQ556_RS10505 or NQ556_RS10500
   Rhea 23703; KEGG R01655

Genes: NQ556_RS06990, grdD, grdB, NQ556_RS10505, NQ556_RS10500

Subsystem: purine nucleobases degradation I (anaerobic)